Threonine and Lysine Metabolism in Flaviflexus massiliensis SIT4
Subsystem of EMBL GEMs Flaviflexus massiliensis SIT4, a genome-scale metabolic model of Flaviflexus massiliensis SIT4. It holds 13 reactions and 12 genes.
The model file names no subsystems; reactions are grouped by the subsystem or pathway that their identifiers have in BiGG, VMH, KEGG or MetaCyc, so a group may be only a fragment of its pathway.

1. Aspartate kinase (ASPK), EC 2.7.2.4
   L-Aspartate + ATP <-> 4-Phospho-L-aspartate + ADP  (cytosol)
   Genes: WP_054953120.1

2. Aspartate-semialdehyde dehydrogenase (ASAD), EC 1.2.1.11
   L-Aspartate 4-semialdehyde + Nicotinamide adenine dinucleotide phosphate + Phosphate <-> 4-Phospho-L-aspartate + H+ + Nicotinamide adenine dinucleotide phosphate - reduced  (cytosol)
   Genes: WP_054953121.1

3. L-allo-threonine dehydrogenase (ATHRDHr), EC 1.1.1.381
   L-Allo-threonine + Nicotinamide adenine dinucleotide phosphate <-> L-2-Amino-3-oxobutanoate + H+ + Nicotinamide adenine dinucleotide phosphate - reduced  (cytosol)
   Genes: WP_054952061.1

4. Homoserine dehydrogenase (NADPH) (HSDy), EC 1.1.1.3
   L-Homoserine + Nicotinamide adenine dinucleotide phosphate <-> L-Aspartate 4-semialdehyde + H+ + Nicotinamide adenine dinucleotide phosphate - reduced  (cytosol)
   Genes: WP_054952494.1

5. Dihydrodipicolinate synthase (DHDPS)
   L-Aspartate 4-semialdehyde + Pyruvate -> 2,3-Dihydrodipicolinate + H+ + 2 H2O  (cytosol)
   Genes: WP_054953389.1

6. Dihydrodipicolinate reductase (NADPH) (DHDPRy), EC 1.3.1.26
   2,3-Dihydrodipicolinate + H+ + Nicotinamide adenine dinucleotide phosphate - reduced -> Nicotinamide adenine dinucleotide phosphate + 2,3,4,5-Tetrahydrodipicolinate  (cytosol)
   Genes: WP_054953387.1

7. Tetrahydrodipicolinate succinylase (THDPS), EC 2.3.1.117
   H2O + Succinyl-CoA + 2,3,4,5-Tetrahydrodipicolinate -> Coenzyme A + N-Succinyl-2-L-amino-6-oxoheptanedioate  (cytosol)

8. Succinyldiaminopimelate transaminase (SDPTA), EC 2.6.1.17
   2-Oxoglutarate + N-Succinyl-LL-2,6-diaminoheptanedioate <-> L-Glutamate + N-Succinyl-2-L-amino-6-oxoheptanedioate  (cytosol)
   Genes: WP_054953186.1

9. Homoserine kinase (HSK), EC 2.7.1.39
   ATP + L-Homoserine -> ADP + H+ + O-Phospho-L-homoserine  (cytosol)
   Genes: WP_054952492.1

10. Threonine synthase (THRS), EC 4.2.3.1
   H2O + O-Phospho-L-homoserine -> Phosphate + L-Threonine  (cytosol)
   Genes: WP_054952493.1

11. Succinyl-diaminopimelate desuccinylase (SDPDS), EC 3.5.1.18
   H2O + N-Succinyl-LL-2,6-diaminoheptanedioate -> LL-2,6-Diaminoheptanedioate + Succinate  (cytosol)
   Genes: WP_054953575.1

12. Diaminopimelate epimerase (DAPE), EC 5.1.1.7
   LL-2,6-Diaminoheptanedioate <-> Meso-2,6-Diaminoheptanedioate  (cytosol)
   Genes: WP_054953402.1

13. Diaminopimelate decarboxylase (DAPDC), EC 4.1.1.20
   Meso-2,6-Diaminoheptanedioate + H+ -> CO2 + L-Lysine  (cytosol)
   Genes: WP_054952495.1